Aminosugar metabolism in Enterococcus faecalis B939
Subsystem of AGORA2 Enterococcus faecalis B939, a genome-scale metabolic model of Enterococcus faecalis B939, version 2.01. It holds 12 reactions and 16 genes.

- N-acetyl-D-glucosamine + ATP → N-acetyl-D-glucosamine 6-phosphate(2-) + ADP + proton in the cytosol. N-Acetylglucosamine Kinase (EC 2.7.1.59), no gene assigned. Rhea 17420; KEGG R01201; MetaNetX MNXR95249.
- N-acetyl-D-glucosamine 6-phosphate(2-) + Water → Acetate + D-Glucosamine 6-phosphate in the cytosol. N-Acetylglucosamine-6-Phosphate Deacetylase (EC 3.5.1.25), encoded by SC3_RS12130 or SC3_RS05840. Rhea 22939; KEGG R02059; MetaNetX MNXR95528.
- D-Glucosamine 6-phosphate + Water → D-Fructose 6-phosphate + Ammonium in the cytosol. Glucosamine-6-Phosphate Deaminase (EC 3.5.99.6), encoded by SC3_RS08015 or SC3_RS07940. Rhea 12175; KEGG R00765; MetaNetX MNXR99905.
- D-Fructose 6-phosphate + L-glutamine → D-Glucosamine 6-phosphate + L-glutamate in the cytosol. Glutamine-Fructose-6-Phosphate Transaminase (EC 2.6.1.16), encoded by 1157367.3.2050.peg. MetaNetX MNXR100107.
- N-acetyl-D-mannosamine 6-phosphate(2-) ⇌ N-acetyl-D-glucosamine 6-phosphate(2-) in the cytosol. N-acetylmannosamine 6-phosphate epimerase (EC 5.1.3.9), encoded by SC3_RS08305. MetaNetX MNXR81674.
- N-Acetyl-D-glucosamine 1-phosphate + proton + UTP → Diphosphate + UDP-N-acetyl-alpha-D-glucosamine(2-) in the cytosol. UDP-N-Acetylglucosamine Diphosphorylase (EC 2.7.7.23), encoded by 1157367.3.101_5_4.peg. MetaNetX MNXR105033.
- UDP-N-acetyl-alpha-D-glucosamine(2-) ⇌ UDP-N-acetyl-D-mannosamine in the cytosol. UDP-N-acetylglucosamine 2-epimerase (EC 5.1.3.14), encoded by SC3_RS20395. MetaNetX MNXR55976.
- UDP-N-acetyl-D-mannosamine + Undecaprenyl diphospho N-acetyl-glucosamine ⇌ N-Acetyl-beta-D-mannosaminyl-1,4-N-acetyl-D- glucosaminyldiphosphoundecaprenol + proton + UDP in the cytosol. beta-1,4-N-acetylmannosaminyltransferase (EC 2.4.1.187), encoded by SC3_RS11440. MetaNetX MNXR71097.
- Water + UDP-N-acetyl-alpha-D-glucosamine(2-) ⇌ N-acetyl-D-mannosamine + proton + UDP in the cytosol. UDP-N-acetyl-D-glucosamine 2-epimerase (Hydrolysis) (EC 3.2.1.183, 5.1.3.14, 5.1.3.7), encoded by SC3_RS20395. KEGG R00414; MetaNetX MNXR105025.
- UDP-N-acetyl-alpha-D-glucosamine(2-) ⇌ UDP-N-acetyl-D-galactosamine(2-) in the cytosol. UDP-N-Acetylglucosamine 4-Epimerase (EC 5.1.3.7), encoded by SC3_RS18940 or SC3_RS08835 or SC3_RS16225 or SC3_RS10940. MetaNetX MNXR55978.
- Phosphoenolpyruvate + UDP-N-acetyl-alpha-D-glucosamine(2-) ⇌ hydrogenphosphate + UDP-N-acetyl-3-O-(1-carboxyvinyl)-D-glucosamine in the cytosol. UDP-N-acetylglucosamine 1-carboxyvinyltransferase (EC 2.5.1.7), encoded by SC3_RS17880 or SC3_RS11420. MetaNetX MNXR55980.
- UDP-D-galactose(2-) → UDP-D-galacto-1,4-furanose in the cytosol. UDPgalactopyranose mutase (EC 5.4.99.9), encoded by SC3_RS17495. MetaNetX MNXR55999.

Genes: SC3_RS12130, SC3_RS05840, SC3_RS08305, SC3_RS08015, SC3_RS07940, 1157367.3.2050.peg, SC3_RS11440, SC3_RS20395, SC3_RS18940, SC3_RS08835, SC3_RS16225, SC3_RS10940, SC3_RS17880, SC3_RS11420, 1157367.3.101_5_4.peg, SC3_RS17495